Glucosinolate biosynthesis in an organism or community that the file does not name
Subsystem of 1496.17322.PATRIC.KEGGprot.bhi (csbl/cdifficile_diet_interactions), a genome-scale metabolic model of an organism or community that the file does not name. It holds 6 reactions and 1 gene.
The model file names no subsystems; reactions are grouped by the subsystem or pathway that their identifiers have in BiGG, VMH, KEGG or MetaCyc, so a group may be only a fragment of its pathway.
Gene identifiers with a prefix, such as cdf:CD630_09900, appear to be sequence matches in KEGG and can belong to other species.

reaction | equation | compartment | EC | gene rule | PMID
rxn13975_c: 2-(2'-methylthio)ethylmalate hydroxymutase | 2-(2'-Methylthio)ethylmalate <=> 3-(2'-Methylthio)ethylmalate | cytosol | 5.4.4.- | cdf:CD630_09900 | -
rxn14156_c: 2-(3'-methylthio)heptylmalate hydroxymutase | 2-(7'-Methylthio)heptylmalate <=> 3-(7'-Methylthio)heptylmalate | cytosol | 5.4.4.- | cdf:CD630_09900 | -
rxn14059_c: 2-(3'-methylthio)butylmalate hydroxymutase | 2-(4'-Methylthio)butylmalate <=> 3-(4'-Methylthio)butylmalate | cytosol | 5.4.4.- | cdf:CD630_09900 | -
rxn14278_c: 2-(3'-methylthio)pentylmalate hydroxymutase | 2-(5'-Methylthio)pentylmalate <=> 3-(5'-Methylthio)pentylmalate | cytosol | 5.4.4.- | cdf:CD630_09900 | -
rxn13995_c: 2-(3'-methylthio)hexylmalate hydroxymutase | 2-(6'-Methylthio)hexylmalate <=> 3-(6'-Methylthio)hexylmalate | cytosol | 5.4.4.- | cdf:CD630_09900 | -
rxn14248_c: 2-(3'-methylthio)propylmalate hydroxymutase | 2-(3'-Methylthio)propylmalate <=> 3-(3'-Methylthio)propylmalate | cytosol | 5.4.4.- | cdf:CD630_09900 | -